Riboflavin metabolism in Firmicutes bacterium CAG:83 (metagenomic species pangenome msp_0477)
Subsystem of Gut microbiome atlas model msp_0477, a genome-scale metabolic model of Firmicutes bacterium CAG:83 (metagenomic species pangenome msp_0477). It holds 6 reactions.
The model file names no subsystems; reactions are grouped by the subsystem or pathway that their identifiers have in BiGG, VMH, KEGG or MetaCyc, so a group may be only a fragment of its pathway.

1. GTP 7,8-8,9-dihydrolase (pyrophosphate-forming) (rxn00300), EC 3.5.4.25
   3 H2O + GTP -> PPi + Formate + H+ + 2,5-Diamino-6-(5'-phosphoribosylamino)-4-pyrimidineone  (cytosol)

2. 5-amino-6-(5-phosphoribitylamino)uracil:NADP+ 1'-oxidoreductase (rxn02474), EC 1.1.1.193
   NADPH + H+ + 5-Amino-6--5-phosphoribosylaminouracil -> NADP + 5-Amino-6--5-phosphoribitylaminouracil  (cytosol)

3. pyrimidine phosphatase (rxn05039), EC 3.1.3.-
   H2O + 5-Amino-6--5-phosphoribitylaminouracil -> Phosphate + H+ + 4--1-D-Ribitylamino-5-aminouracil  (cytosol)

4. ATP:FMN adenylyltransferase (rxn00122), EC 2.7.7.2
   ATP + FMN -> PPi + FAD  (cytosol)

5. Riboflavin-5-phosphate phosphohydrolase (acid optimum) (rxn00391), EC 3.1.3.2
   H2O + FMN -> Phosphate + H+ + Riboflavin  (cytosol)

6. ATP:riboflavin 5'-phosphotransferase (rxn00392), EC 2.7.1.26
   ATP + Riboflavin -> ADP + FMN  (cytosol)